One subsystem of B_wexlerae (DriesClose/Validation-PaRMMoSaHN), a genome-scale metabolic model of an organism or community that the file does not name: 11 reactions and 4 genes.

- 2-Oxoglutarate + L-Tryptophan <=> L-Glutamate + Indolepyruvate in the cytosol. L-Tryptophan:2-oxoglutarate aminotransferase (EC 2.6.1.1, 2.6.1.57, 2.6.1.27), encoded by KMAKEL_08250.
- 2-Oxoglutarate + 5-Hydroxy-L-tryptophan <=> L-Glutamate + 5-Hydroxyindolepyruvate in the cytosol. 5-Hydroxy-L-tryptophan:2-oxoglutarate aminotransferase (EC 2.6.1.1, 2.6.1.57, 2.6.1.27), encoded by KMAKEL_08250.
- NAD + Indolelactate <=> H+ + NADH + Indolepyruvate in the cytosol. Indolelactate:NAD+ oxidoreductase (EC 1.1.1.110, 1.1.1.222), encoded by KMAKEL_00295.
- H2O + NAD + p-Hydroxybenzaldehyde <=> 2 H+ + NADH + 4-Hydroxybenzoate in the cytosol. 4-hydroxybenzaldehyde:NAD+ oxidoreductase (EC 1.2.1.28), encoded by KMAKEL_18435.
- NAD + PLCT <=> H+ + NADH + Phenylpyruvate in the cytosol. Phenyllactate:NAD+ oxidoreductase (EC 1.1.1.110, 1.1.1.222), encoded by KMAKEL_00295 or KMAKEL_08630.
- NADP + PLCT <=> H+ + NADPH + Phenylpyruvate in the cytosol. Phenyllactate:NADP+ oxidoreductase (EC 1.1.1.110, 1.1.1.222), encoded by KMAKEL_00295 or KMAKEL_08630.
- NAD + HPL <=> H+ + NADH + p-hydroxyphenylpyruvate in the cytosol. 4-hydroxyphenyllactate:NAD+ oxidoreductase (EC 1.1.1.110, 1.1.1.222), encoded by KMAKEL_00295 or KMAKEL_08630.
- NAD + (R)-3-(4-Hydroxyphenyl)lactate <=> H+ + NADH + p-hydroxyphenylpyruvate in the cytosol. (R)-3-(4-hydroxyphenyl)lactate:NAD+ 2-oxidoreductase (EC 1.1.1.110, 1.1.1.222), encoded by KMAKEL_00295.
- NADP + HPL <=> H+ + NADPH + p-hydroxyphenylpyruvate in the cytosol. 4-Hydroxyphenyllactate:NADP+ oxidoreductase (EC 1.1.1.110, 1.1.1.222), encoded by KMAKEL_00295 or KMAKEL_08630.
- NADP + (R)-3-(4-Hydroxyphenyl)lactate <=> H+ + NADPH + p-hydroxyphenylpyruvate in the cytosol. (R)-3-(4-hydroxyphenyl)lactate:NADP+ 2-oxidoreductase (EC 1.1.1.110, 1.1.1.222), encoded by KMAKEL_00295.
- H2O + NAD + 3-Hydroxybenzaldehyde <=> 2 H+ + NADH + 3-Hydroxybenzoate in the cytosol. 3-hydroxybenzaldehyde:NAD+ oxidoreductase (EC 1.2.1.28), encoded by KMAKEL_18435.

Genes: KMAKEL_08250, KMAKEL_18435, KMAKEL_00295, KMAKEL_08630

Subsystem: 4-hydroxybenzoate biosynthesis I (eukaryotes)